One subsystem of unknown_taxon_SEED_model (freiburgermsu/CommScores), a genome-scale metabolic model of an organism or community that the file does not name: 6 reactions and 10 genes.
The model file names no subsystems; reactions are grouped by the subsystem or pathway that their identifiers have in BiGG, VMH, KEGG or MetaCyc, so a group may be only a fragment of its pathway.

- H2O [cytosol] + ATP [cytosol] + Molybdate [extracellular] => ADP [cytosol] + Phosphate [cytosol] + H+ [cytosol] + Molybdate [cytosol]. ATP phosphohydrolase molybdate importing (EC 3.6.3.29, 3.A.1.8.-), encoded by PAr_S19_assembly.RAST.CDS.4825 or PAr_S19_assembly.RAST.CDS.4825_mRNA.
- H+ + Molybdate + 5'-O-{[({[(5aR,8R,9aR)-2-amino-4-oxo-6-sulfanyl-7-sulfido-3,5,5a,8,9a,10-hexahydro-4H-pyrano[3,2-g]pteridin-8-yl]methoxy}phosphinato)oxy]phosphinato}adenosine => H2O + AMP + Mo-molybdopterin in the cytosol. adenylyl molybdopterin molybdate molybdate transferase AMP forming (EC 2.10.1.1), encoded by PAr_S19_assembly.RAST.CDS.3497 or PAr_S19_assembly.RAST.CDS.3497_mRNA.
- H2O + (8S)-3',8-cyclo-7,8-dihydroguanosine 5'-triphosphate <=> PPi + 8-amino-2,12,12-trihydroxy-4,4a,5a,6,9,10,11,11a,12,12a-decahydro-[1,3,2]dioxaphosphinino[4',5':5,6]pyrano[3,2-g]pteridine 2-oxide in the cytosol. rxn45996_c0 (EC 4.6.1.17), encoded by PAr_S19_assembly.RAST.CDS.821 or PAr_S19_assembly.RAST.CDS.821_mRNA.
- H2O + 8-amino-2,12,12-trihydroxy-4,4a,5a,6,9,10,11,11a,12,12a-decahydro-[1,3,2]dioxaphosphinino[4',5':5,6]pyrano[3,2-g]pteridine 2-oxide + 2 Thiocarboxylated-MPT-synthases <=> 4 H+ + Molybdopterin + 2 C-terminal Gly-Gly residue in the cytosol. rxn41896_c0 (EC 2.8.1.12), encoded by PAr_S19_assembly.RAST.CDS.819 or PAr_S19_assembly.RAST.CDS.819_mRNA.
- Molybdopterin + 2 MPT Synthases => H2O + 8-amino-2,12,12-trihydroxy-4,4a,5a,6,9,10,11,11a,12,12a-decahydro-[1,3,2]dioxaphosphinino[4',5':5,6]pyrano[3,2-g]pteridine 2-oxide + 2 Thiocarboxylated-MPT-synthases in the cytosol. thiocarboxylated molybdopterin synthase cyclic pyranopterin monophosphate sulfurtransferase (EC 2.8.1.12), encoded by PAr_S19_assembly.RAST.CDS.819 or PAr_S19_assembly.RAST.CDS.819_mRNA.
- PPi + Carboxyadenylated-MPT-synthases => ATP + MPT Synthases in the cytosol. adenylyltransferase and sulfurtransferase MOCS3 (EC 2.7.7.80), encoded by PAr_S19_assembly.RAST.CDS.6060 or PAr_S19_assembly.RAST.CDS.6060_mRNA.

Subsystem: molybdenum cofactor biosynthesis